MEint1363_SEED_model (celawson87/reverseEcology): Pentose phosphate pathway
Organism: an organism or community that the file does not name
8 reactions and 9 genes.
The model file names no subsystems; reactions are grouped by the subsystem or pathway that their identifiers have in BiGG, VMH, KEGG or MetaCyc, so a group may be only a fragment of its pathway.

1. ATP:D-ribose 5-phosphotransferase (rxn00772_c0), EC 2.7.1.15
   D-Ribose + ATP <-> ADP + ribose-5-phosphate  (cytosol_0)
   Genes: MEint1363_CDS_75 or MEint1363_CDS_66

2. Sedoheptulose-7-phosphate:D-glyceraldehyde-3-phosphate (rxn01200_c0), EC 2.2.1.1
   Sedoheptulose7-phosphate + Glyceraldehyde3-phosphate <-> D-Xylulose5-phosphate + ribose-5-phosphate  (cytosol_0)
   Genes: MEint1363_CDS_392

3. ATP:D-ribose-5-phosphate pyrophosphotransferase (rxn00770_c0), EC 2.7.6.1
   ATP + ribose-5-phosphate <-> AMP + PRPP  (cytosol_0)
   Genes: MEint1363_CDS_187 or MEint1363_CDS_571

4. D-Ribose-5-phosphate ketol-isomerase (rxn00777_c0), EC 5.3.1.6
   ribose-5-phosphate <-> D-Ribulose5-phosphate  (cytosol_0)
   Genes: MEint1363_CDS_121

5. D-Ribulose-5-phosphate 3-epimerase (rxn01116_c0), EC 5.1.3.1
   D-Ribulose5-phosphate <-> D-Xylulose5-phosphate  (cytosol_0)
   Genes: MEint1363_CDS_788

6. Deoxyribokinase (rxn01987_c0), EC 2.7.1.15
   deoxyribose-5-phosphate + ADP <-> ATP + Thyminose  (cytosol_0)
   Genes: MEint1363_CDS_75 or MEint1363_CDS_66

7. 2-Deoxy-D-ribose-5-phosphate acetaldehyde-lyase (rxn00784_c0), EC 4.1.2.4
   deoxyribose-5-phosphate <-> Glyceraldehyde3-phosphate + Acetaldehyde  (cytosol_0)
   Genes: MEint1363_CDS_62

8. Sedoheptulose-7-phosphate:D-glyceraldehyde-3-phosphate (rxn01333_c0), EC 2.2.1.2
   Sedoheptulose7-phosphate + Glyceraldehyde3-phosphate <-> D-Erythrose4-phosphate + D-fructose-6-phosphate  (cytosol_0)
   Genes: MEint1363_CDS_393